Purine catabolism in Clostridium perfringens ATCC 13124
Subsystem of AGORA 1.03 Clostridium perfringens ATCC 13124, a genome-scale metabolic model of Clostridium perfringens ATCC 13124. It holds 10 reactions and 11 genes.

reaction | equation | compartment | EC | gene rule | PMID
Adenosine Deaminase | Adenosine + H2O + H+ → Inosine + Ammonium | cytosol | 3.5.4.4 | g.203.peg.1007 | -
Purine-Nucleoside Phosphorylase (Inosine) | Inosine + phosphate ⇌ Hypoxanthine + alpha-D-Ribose 1-phosphate | cytosol | 2.4.2.1, 2.4.2.15 | g.203.peg.2853 or g.203.peg.1469 or g.203.peg.552 | -
Purine-Nucleoside Phosphorylase (Deoxyinosine) | Deoxyinosine + phosphate ⇌ 2-Deoxy-D-ribose 1-phosphate + Hypoxanthine | cytosol | 2.4.2.1, 2.4.2.4 | g.203.peg.2853 or g.203.peg.1469 or g.203.peg.552 | -
Purine-Nucleoside Phosphorylase (Deoxyadenosine) | 2-deoxyadenosine + phosphate ⇌ 2-Deoxy-D-ribose 1-phosphate + Adenine | cytosol | 2.4.2.1 | g.203.peg.2853 or g.203.peg.1469 or g.203.peg.552 | -
Purine-Nucleoside Phosphorylase (Deoxyguanosine) | Deoxyguanosine + phosphate ⇌ 2-Deoxy-D-ribose 1-phosphate + Guanine | cytosol | 2.4.2.1, 2.4.2.4 | g.203.peg.1469 or g.203.peg.2853 or g.203.peg.552 | -
Guanine Deaminase | Guanine + H2O + H+ → Ammonium + Xanthine | cytosol | 3.5.4.3 | g.203.peg.1007 | -
Xanthine phosphoribosyltransferase, reversible | Diphosphate + Xanthosine 5-phosphate ⇌ 5-Phospho-alpha-D-ribose 1-diphosphate + Xanthine | cytosol | - | (g.203.peg.1116 or g.203.peg.1143) or (g.203.peg.2005 or g.203.peg.862) | -
Purine-Nucleoside Phosphorylase (Guanosine) | Guanosine + phosphate ⇌ Guanine + alpha-D-Ribose 1-phosphate | cytosol | 2.4.2.1, 2.4.2.15 | g.203.peg.552 or g.203.peg.1469 or g.203.peg.2853 | -
adenosine hydrolase | Adenosine + H2O → Adenine + D-ribose | cytosol | 3.2.2.1, 3.2.2.7, 3.2.2.8 | g.203.peg.2652 | -
5-Nucleotidase (IMP) | H2O + IMP → Inosine + phosphate | cytosol | 3.1.3.5, 3.1.3.99 | g.203.peg.1103 or g.203.peg.1982 | -